One subsystem of Model Exported from COBRA Toolbox (sysbiolux/ISB705MetabolicNetworkModeling), a genome-scale metabolic model of Arabidopsis thaliana: 3 reactions and 8 genes.

1. alcohol dehydrogenase, putative, EC 1.1.-.-, 1.1.1.1, 1.1.1.1, 1.1.1.284
   NAD+ + Retinol <=> H+_c + NADH + Retinal  (unknownCompartment3)
   Genes: AT1G22430 or AT1G22440 or AT1G32780 or AT1G64710 or ADH1 [AT1G77120] or IBR1 [AT4G05530] or AT5G42250 or HOT5 [AT5G43940]

2. short-chain dehydrogenase/reductase (SDR) family protein, EC 1.1.-.-
   NADP+ + Retinol <=> H+_c + NADPH + Retinal  (unknownCompartment3)
   Genes: IBR1 [AT4G05530]

3. short-chain dehydrogenase/reductase (SDR) family protein, EC 1.1.-.-
   9-cis-Retinol + NADP+ <=> 9-cis-Retinal + H+_c + NADPH  (unknownCompartment3)
   Genes: IBR1 [AT4G05530]

Subsystem: Retinol metabolism